Propanoate metabolism in Escherichia coli O104 H4 str 11 04080
Subsystem of AGORA2 Escherichia coli O104 H4 str 11 04080, a genome-scale metabolic model of Escherichia coli O104 H4 str 11 04080, version 2.01. It holds 17 reactions and 30 genes.

reaction | equation | compartment | EC | gene rule | PMID
2HBO: 2-Hydroxybutyrate:NAD+ Oxidoreductase | 2-Hydroxybutyrate + NAD+ ⇌ 2-Oxobutanoate + H+ + NADH | cytosol | 1.1.1.27 | BAE59_RS06665 | -
OBTFL: 2-Oxobutanoate formate lyase | 2-Oxobutanoate + CoA → Formate + Propanoyl-CoA | cytosol | 2.3.1.54 | (BAE59_RS10170 or BAE59_RS03980 or BAE59_RS19370) or BAE59_RS03980 | -
ACOAR: Acylyl-CoA reductase | H+ + NADPH + acryloyl-CoA(4-) ⇌ NADP+ + Propanoyl-CoA | cytosol | - | WP_001281381.1 | -
MCITS: 2-Methylcitrate Synthase | H2O + Oxaloacetate + Propanoyl-CoA → 2-methylcitrate(3-) + CoA + H+ | cytosol | 2.3.3.5 | (BAE59_RS14700 or WP_001285908.1) or BAE59_RS10495 | -
MCITD: 2-methylcitrate dehydratase | 2-methylcitrate(3-) → (Z)-but-2-ene-1,2,3-tricarboxylate + H2O | cytosol | 4.2.1.79 | BAE59_RS14705 or WP_001275861.1 | -
MICITD: 2-methylisocitrate dehydratase | (Z)-but-2-ene-1,2,3-tricarboxylate + H2O → (2S,3R)-3-hydroxybutane-1,2,3-tricarboxylate | cytosol | 4.2.1.99 | - | -
MCITL2: methylisocitrate lyase | (2S,3R)-3-hydroxybutane-1,2,3-tricarboxylate ⇌ Pyruvate + Succinate | cytosol | 4.1.3.30 | WP_000052202.1 or BAE59_RS14695 | -
MALCOAPYRCT: Malonyl CoA pyruvate carboxytransferase | Malonyl-CoA + Pyruvate ⇌ Acetyl-CoA + Oxaloacetate | cytosol | - | BAE59_RS11965 or WP_000013042.1 | -
PYRCT: S 2 Methyl 3 oxopropanoyl CoA pyruvate carboxyltransferase | (S)-methylmalonyl-CoA(5-) + Pyruvate ⇌ Oxaloacetate + Propanoyl-CoA | cytosol | - | WP_000013042.1 or BAE59_RS11965 | -
PPCOACAT: Propanoyl-CoA:acetyl-CoA C-acyltransferase | choloyl-CoA(4-) + Propanoyl-CoA ⇌ 3alpha,7alpha,12alpha-trihydroxy-24-oxo-5beta-cholestan-26-oyl-CoA(4-) + CoA | cytosol | - | BAE59_RS14745 or WP_001386606.1 | -
PTA2: Phosphate acetyltransferase | phosphate + Propanoyl-CoA → CoA + Propanoyl phosphate | cytosol | 2.3.1.8 | WP_000086722.1 or BAE59_RS25515 | -
PPAKr: Propionate kinase | ADP + Propanoyl phosphate ⇌ ATP + Propionate | cytosol | 2.7.2.1 | (BAE59_RS25510 or WP_000095707.1 or BAE59_RS03985) or BAE59_RS03985 or BAE59_RS03985 | -
ACCOAL: Acetate Coenzyme A Ligase (ADP-Forming) | ATP + CoA + Propionate → ADP + phosphate + Propanoyl-CoA | cytosol | 6.2.1.13 | (WP_000078239.1 or BAE59_RS10810) and BAE59_RS14710 | -
ACS2: Acetyl Coenzyme A Synthase (Propionate) | ATP + CoA + Propionate → AMP + Propanoyl-CoA + Diphosphate | cytosol | 6.2.1.17 | BAE59_RS14710 | -
3HPPD: 3-Hydroxypropionate Dehydrogenase | 3-hydroxypropionate + NAD+ ⇌ H+ + 3-oxopropanoate + NADH | cytosol | 1.1.1.59 | BAE59_RS17310 | -
MMSAD5: 3-Oxopropanoate:NADP+ oxidoreductase (decarboxylating, CoA-acetylating) | CoA + 3-oxopropanoate + NADP+ ⇌ H+ + Malonyl-CoA + NADPH | cytosol | - | WP_001289162.1 or BAE59_RS05545 or WP_000799956.1 | -
AACOAT: Acetoacetyl Coenzyme A:Acetate Coa-Transferase | Acetoacetate + ATP + CoA → Acetoacetyl-CoA + AMP + Diphosphate | cytosol | 6.2.1.16 | (WP_001295492.1 or BAE59_RS22460) and unknown gene | -

Genes: BAE59_RS06665, BAE59_RS17310, WP_001295492.1, BAE59_RS22460, WP_000078239.1, BAE59_RS10810, BAE59_RS14710, WP_001281381.1, BAE59_RS11965, WP_000013042.1, BAE59_RS14705, WP_001275861.1, WP_000052202.1, BAE59_RS14695, BAE59_RS14700, WP_001285908.1, BAE59_RS10495, WP_001289162.1, BAE59_RS05545, WP_000799956.1, BAE59_RS10170, BAE59_RS03980, BAE59_RS19370, BAE59_RS25510, WP_000095707.1, BAE59_RS03985, BAE59_RS14745, WP_001386606.1, WP_000086722.1, BAE59_RS25515